1383068.3 (emmamglass/PATHGENN), a genome-scale metabolic model of Campylobacter jejuni subsp. jejuni 00-2544: subsystems with one or two reactions
The model file names no subsystems; reactions are grouped by the subsystem or pathway that their identifiers have in BiGG, VMH, KEGG or MetaCyc, so a group may be only a fragment of its pathway.
Gene identifiers with a prefix, such as iva:Isova_2221, appear to be sequence matches in KEGG and can belong to other species.

molybdenum cofactor biosynthesis
1. ATP:molybdopterin adenylyltransferase (rxn16574_c), EC 2.7.7.75
   Molybdopterin + ATP ⇌ 5'-O-{[({[(5aR,8R,9aR)-2-amino-4-oxo-6-sulfanyl-7-sulfido-3,5,5a,8,9a,10-hexahydro-4H-pyrano[3,2-g]pteridin-8-yl]methoxy}phosphinato)oxy]phosphinato}adenosine + PPi  (cytosol)
   Genes: cje:Cj0725c
2. Adenylyl-Molybdopterin:Molybdate Molybdate Transferase (Amp-Forming) (rxn16583_c), EC 2.10.1.1
   Molybdate + 5'-O-{[({[(5aR,8R,9aR)-2-amino-4-oxo-6-sulfanyl-7-sulfido-3,5,5a,8,9a,10-hexahydro-4H-pyrano[3,2-g]pteridin-8-yl]methoxy}phosphinato)oxy]phosphinato}adenosine + H+ ⇌ Mo-molybdopterin + H2O + AMP  (cytosol)
   Genes: iva:Isova_2221 or cji:CJSA_0812 or aai:AARI_04680 or fpl:Ferp_1948 or pds:CAY62_06185 or cje:Cj1519

Biosynthesis of unsaturated fatty acids
1. rxn07573 (rxn07573_c), EC 1.1.1.-
   3-Oxostearoyl-CoA + NADPH + H+ ⇌ 3-Hydroxystearoyl-CoA + NADP  (cytosol)
   Genes: pmx:PERMA_1399 or cje:Cj0435

Taurine and hypotaurine metabolism
1. Acetyl-Coa:Phosphate Acetyltransferase (rxn34298_c), EC 2.3.1.8
   Phosphate + Acetyl-CoA ⇌ Acetylphosphate + CoA  (cytosol)
   Genes: cjeu:N565_00716
2. Acetate Kinase (Ec:2.7.2.1) (rxn34299_c), EC 2.7.2.15
   ATP + Acetate ⇌ ADP + Acetylphosphate  (cytosol)
   Genes: cjp:A911_03355

Aminoacyl-tRNA biosynthesis
1. Glu-Trna(Gln):L-Glutamine Amido-Ligase(Adp-Forming) (rxn10534_c), EC 6.3.5.7
   Glu-tRNA(Gln) + H2O + ATP + L-Glutamine ⇌ Gln-tRNA(Gln) + ADP + Phosphate + L-Glutamate + H+  (cytosol)
   Genes: cje:Cj1197c or cje:Cj0398 or cjej:N564_01027
2. Asp-tRNA(Asn):L-glutamine amido-ligase (ADP-forming) (rxn11595_c), EC 6.3.5.6
   Asn-tRNA(Asn) + ADP + Phosphate + L-Glutamate + 2 H+ ⇌ Asp-tRNA(Asn) + H2O + ATP + L-Glutamine  (cytosol)
   Genes: cje:Cj1197c or cje:Cj0398 or cjej:N564_01027

beta-alanine biosynthesis II
1. Propionate--Coa Ligase (rxn28089_c), EC 6.2.1.1, 6.2.1.17
   ATP + CoA + Propionate → PPi + AMP + H+ + Propionyl-CoA  (cytosol)
   Genes: cje:Cj1537c

Drug metabolism - other enzymes
1. 6-thioinosine 5'-monophosphate:NAD+ oxidoreductase (rxn11768_c), EC 1.1.1.205
   6-Thioinosine 5'-monophosphate + H2O + NAD ⇌ 6-Thioxanthine 5'-monophosphate + NADH + H+  (cytosol)
   Genes: cju:C8J_0999 or net:Neut_2250
2. 6-Thioxanthine 5'-Monophosphate:L-Glutamine Amido-Ligase (Amp-Forming) (rxn11772_c), EC 6.3.5.2
   6-Thioxanthine 5'-monophosphate + H2O + ATP + L-Glutamine ⇌ 6-Thioguanosine monophosphate + PPi + AMP + L-Glutamate + 3 H+  (cytosol)
   Genes: cje:Cj1248

dTDP-3-acetamido-alpha-D-fucose biosynthesis
1. Dtdp-3-Amino-3,6-Dideoxy-Alpha-D-Galactopyranose:2-Oxoglutarate Aminotransferase (rxn16665_c), EC 2.6.1.90
   dTDP-3-amino-3,6-dideoxy-alpha-D-galactopyranose + 2-Oxoglutarate ⇌ TDP-3-keto-6-deoxy--alphaD-galactose + L-Glutamate  (cytosol)
   Genes: ag:AAS55722

beta-Alanine metabolism
1. L-Aspartate 1-Carboxy-Lyase (Beta-Alanine-Forming) (rxn00346_c), EC 4.1.1.11, 4.1.1.15
   L-Aspartate + H+ → beta-Alanine + CO2  (cytosol)
   Genes: hey:MWE_1561 or cje:Cj0296c
2. Pantoate:Beta-Alanine Ligase (Amp-Forming) (rxn35352_c), EC 6.3.2.1
   beta-Alanine + Pantoate + ATP → PAN + PPi + AMP + 2 H+  (cytosol)
   Genes: cje:Cj0297c

Chloroalkane and chloroalkene degradation
1. Reduced Ferredoxin:Acetylene Oxidoreductase (Atp-Hydrolysing) (rxn06926_c), EC 1.18.6.1
   Ethyne + H2O + ATP + H+ + Reducedferredoxin ⇌ Ethylene + ADP + Phosphate + Oxidizedferredoxin  (cytosol)
   Genes: mae:Maeo_0506 or ctyk:CTK_C16040
2. cis-3-Chloro-2-propene-1-ol:NAD+ oxidoreductase (rxn14089_c), EC 1.1.1.1
   cis-3-Chloro-2-propene-1-ol + NAD ⇌ cis-3-Chloroallyl aldehyde + NADH + H+  (cytosol)
   Genes: xyl:ET495_11770

Glycosphingolipid biosynthesis - ganglio series
1. N-Acetyl-D-galactosaminyl-(N-acetylneuraminyl)-D-galactosyl-D- glucosylceramide N-acetylhexosaminohydrolase (rxn15478_c), EC 3.2.1.52
   GM2 + H2O ⇌ N-Acetyl-beta-D-galactosamine + GM3  (cytosol)
   Genes: gdj:Gdia_1396

Tyrosine metabolism
1. 3-Fumarylpyruvate Fumarylhydrolase (rxn00801_c), EC 3.7.1.-, 3.7.1.20, 3.7.1.5
   3-Fumarylpyruvate + H2O → Pyruvate + H+ + Fumarate  (cytosol)
   Genes: gsr:GS3922_09205
2. 3,4-Dihydroxyphenylglycolaldehyde Reductase (rxn38318_c), EC 1.1.1.1
   3,4-Dihydroxymandelaldehyde + NADH + H+ ⇌ 3,4-Dihydroxyphenylethyleneglycol + NAD  (cytosol)
   Genes: xyl:ET495_11770

superpathway of (Kdo)2-lipid A biosynthesis
1. D-Arabinose-5-Phosphate Aldose-Ketose-Isomerase (rxn32044_c), EC 5.3.1.13
   D-Ribulose5-phosphate ⇌ D-Arabinose5-phosphate  (cytosol)
   Genes: cje:Cj1443c

superpathway of seleno-compound metabolism
1. O3-Acetyl-L-serine acetate-lyase (adding hydrogen sulfide) (rxn35480_c), EC 2.5.1.47
   O-Acetyl-L-serine + Selenide ⇌ Selenocysteine + Acetate  (cytosol)
   Genes: cje:Cj0912c

Benzoate degradation
1. 4-oxalocrotonate tautomerase (rxn02788_c), EC 5.3.2.-, 5.3.2.6
   2-Hydroxymuconate ⇌ 4-Oxalocrotonate  (cytosol)
   Genes: cjj:CJJ81176_0297 or cje:Cj1255
2. 2-Pyrone-4,6-dicarboxylate lactonohydrolase (rxn02980_c), EC 3.1.1.57
   2-Pyrone-4,6-dicarboxylate + H2O ⇌ 4-Carboxy-2-hydroxyhexa-2,4-dienedioate + H+  (cytosol)
   Genes: svc:STVA_09650

Xylene degradation
1. 2-Hydroxy-5-Methyl-Cis,Cis-Muconate 2-Oxo-5-Methyl-Cis-Muconate Isomerase (rxn03690_c), EC 5.3.2.-
   2-Hydroxy-5-methyl-cis,cis-muconate ⇌ 2-Oxo-5-methyl-cis-muconate  (cytosol)
   Genes: cjj:CJJ81176_0297 or cje:Cj1255

Carbon fixation in photosynthetic organisms
1. Transketolase, Putative (rxn31366_c), EC 2.2.1.1
   D-fructose-6-phosphate + Glyceraldehyde3-phosphate ⇌ D-Xylulose5-phosphate + D-Erythrose4-phosphate  (cytosol)
   Genes: cje:Cj1645
2. Sedoheptulose 1,7-Bisphosphate D-Glyceraldehyde-3-Phosphate-Lyase (rxn31868_c), EC 4.1.2.-, 4.1.2.13
   Glycerone-phosphate + D-Erythrose4-phosphate ⇌ Sedoheptulose 1,7-bisphosphate  (cytosol)
   Genes: cje:Cj0597

Cyanoamino acid metabolism
1. alpha-Aminopropiononitrile aminohydrolase (rxn15410_c), EC 3.5.5.1
   alpha-Aminopropiononitrile + 2 H2O + H+ ⇌ D-Alanine + NH3  (cytosol)
   Genes: cji:CJSA_0999
2. gamma-Amino-gamma-cyanobutanoate aminohydrolase (rxn15274_c), EC 3.5.5.1
   4-Amino-4-cyanobutanoic acid + 2 H2O ⇌ NH3 + D-Glutamate  (cytosol)
   Genes: cji:CJSA_0999

Styrene degradation
1. NIT2 (NITRILASE 2) (rxn31354_c), EC 3.5.5.1
   NH3 + PACT → Benzyl cyanide + 2 H2O + H+  (cytosol)
   Genes: cji:CJSA_0999
2. Acrylamidase (rxn38278_c), EC 3.5.1.4
   Acrylamide + H2O → Acrylate + NH3  (cytosol)
   Genes: lagg:B0E33_10030 or vei:Veis_0353

Kdo transfer to lipid IVA III (Chlamydia)
1. Cmp-3-Deoxy-D-Manno-Oct-2-Ulosonate:(Kdo)2-Lipid Iva 3-Deoxy-D-Manno-Oct-2-Ulosonate Transferase [(2->8) Glycosidic Bond-Forming] (rxn16607_c), EC 2.4.99.14
   CMP-KDO + kdo2-lipid iva ⇌ Kdo3-lipid IVA + CMP + H+  (cytosol)
   Genes: hor:Hore_18890 or cje:Cj0707 or hhl:Halha_2401 or ntn:D5366_02860

Galactose metabolism
1. 4-epimerase (rxn38829_c), EC 5.1.3.2
   UDP-glucose ⇌ UDP-galactose  (cytosol)
   Genes: cje:Cj1131c
2. UDP-D-galactopyranose furanomutase (rxn00358_c), EC 5.4.99.9
   UDP-galactose ⇌ UDP-D-galacto-1,4-furanose  (cytosol)
   Genes: cje:Cj1439c

C5-Branched dibasic acid metabolism
1. cis-Aconitate carboxy-lyase (rxn01605_c), EC 4.1.1.6
   H+ + cis-Aconitate → Itaconate + CO2  (cytosol)
   Genes: span:AWL63_01670
2. Itaconate--CoA ligase (ADP-forming) (rxn30152_c), EC 6.2.1.5
   Itaconate + ATP + CoA ⇌ Itaconyl-CoA + ADP + Phosphate  (cytosol)
   Genes: cjj:CJJ81176_0559 or cje:Cj0533

Butirosin and neomycin biosynthesis
1. FMN reductase (rxn13939_c), EC 1.5.1.-, 1.5.1.29, 1.5.1.38
   NADPH + FMN + H+ ⇌ NADP + FMNH2  (cytosol)
   Genes: arh:AHiyo8_35660

Ether lipid metabolism
1. Plasmanylcholine 2-acylhydrolase (rxn07264_c), EC 3.1.1.4
   1-Radyl-2-acyl-sn-glycero-3-phosphocholine + H2O ⇌ 1-Alkyl-sn-glycero-3-phosphocholine + Carboxylic acid + H+  (cytosol)
   Genes: cjej:N564_01347
2. Plasmenylethanolamine 2-acylhydrolase (rxn07256_c), EC 3.1.1.4
   Plasmenylethanolamine + H2O ⇌ 1-Alkenylglycerophosphoethanolamine + Carboxylic acid + H+  (cytosol)
   Genes: cjej:N564_01347

base-degraded thiamine salvage
1. 4-amino-5-aminomethyl-2-methylpyrimidine aminohydrolase (rxn16839_c), EC 3.5.99.2
   NH3 + Toxopyrimidine → (4-amino-2-methylpyrimidin-5-yl)methanaminium + H2O + H+  (cytosol)
   Genes: cjs:CJS3_0429

Biosynthesis of ansamycins
1. 1-deoxy-1-imino-D-erythrose 4-phosphate synthase (rxn38499_c), EC 2.2.1.1
   Aminofructose 6-phosphate + ribose-5-phosphate ⇌ Iminoerythrose 4-phosphate + Sedoheptulose7-phosphate  (cytosol)
   Genes: cje:Cj1645

cyanate degradation
1. Carbonic acid hydro-lyase (rxn37640_c), EC 4.2.1.1
   H+ + H2CO3 ⇌ H2O + CO2  (cytosol)
   Genes: cje:Cj0237

Ascorbate and aldarate metabolism
1. L-ascorbate 6-phosphate lactonase (rxn07492_c), EC 3.1.1.-
   L-Ascorbate 6-phosphate + H2O ⇌ 3-keto-L-gulonate-6-phosphate  (cytosol)
   Genes: slg:SLGD_01534

Phosphonate and phosphinate metabolism
1. Phosphoenolpyruvate 2,3-phosphonomutase (rxn00462_c), EC 5.4.2.9
   3-Phosphonopyruvate → Phosphoenolpyruvate + H+  (cytosol)
   Genes: nja:NSJP_1710

trehalose degradation I (low osmolarity)
1. R06113 (rxn15074_c), EC 3.2.1.122, 3.2.1.93
   H2O + Trehalose 6-phosphate ⇌ beta-D-Glucose + beta-D-Glucose 6-phosphate  (cytosol)
   Genes: elp:P12B_c3817

Metabolism of xenobiotics by cytochrome P450
1. Trichloroethanol:NAD+ oxidoreductase (rxn32682_c), EC 1.1.1.1
   Chloral hydrate + NADH + H+ ⇌ Trichloroethanol + H2O + NAD  (cytosol)
   Genes: xyl:ET495_11770

Naphthalene degradation
1. Alcohol:Nad+ Oxidoreductase (rxn31891_c), EC 1.1.1.1
   (2-Naphthyl)methanol + NAD ⇌ 2-Naphthaldehyde + NADH + H+  (cytosol)
   Genes: xyl:ET495_11770
2. 1-Hydroxymethylnaphthalene:Nad+ Oxidoreductase (rxn04726_c), EC 1.1.1.1
   1-Naphthalenemethanol + NAD ⇌ 1-Naphthaldehyde + NADH + H+  (cytosol)
   Genes: xyl:ET495_11770

Fatty Acid Degradation
1. primary_alcohol:NAD+ oxidoreductase (rxn05871_c), EC 1.1.1.1, 1.1.1.71
   1-Alcohol + NAD ⇌ NADH + H+ + RCHO  (cytosol)
   Genes: xyl:ET495_11770

Retinol metabolism
1. Retinol Dehydrogenase (rxn32074_c), EC 1.1.1.1, 1.1.1.105
   Retinol + NAD ⇌ Retinal + NADH + H+  (cytosol)
   Genes: xyl:ET495_11770

Sphingolipid metabolism
1. Acylneuraminyl hydrolase (rxn15443_c), EC 3.2.1.18
   Cerebroside + 5-acetamido-3,5-dideoxy-D-glycero-beta-D-galacto-non-2-ulopyranosonate ⇌ GM4 + H2O  (cytosol)
   Genes: avt:NCTC3438_00966

Phenylpropanoid biosynthesis
1. phenylacrylic acid decarboxylase (rxn02118_c), EC 4.1.1.-
   4-Coumarate + H+ → 4-Vinylphenol + CO2  (cytosol)
   Genes: cje:Cj0768c
2. rxn02415 (rxn02415_c), EC 4.1.1.-
   Caffeate + H+ → 3,4-Dihydroxystyrene + CO2  (cytosol)
   Genes: cje:Cj0768c

S-methyl-5'-thioadenosine degradation III
1. S-Methyl-5'-Thioadenosine Amidohydrolase (rxn16503_c), EC 3.5.4.31
   H2O + H+ + 5-Methylthioadenosine ⇌ 5'-Deoxy-5'-methylthioinosine + NH3  (cytosol)
   Genes: mvn:Mevan_0800

Fluorobenzoate degradation
1. 5-fluoromuconolactone lactonohydrolase (rxn07908_c), EC 3.1.1.45
   5-Fluoromuconolactone + H2O ⇌ F- + 2 H+ + Maleylacetate  (cytosol)
   Genes: xba:C7S18_18470
2. 4-fluoromuconolactone lactonohydrolase (rxn07909_c), EC 3.1.1.45
   4-Fluoromuconolactone + H2O ⇌ 2 H+ + F- + Maleylacetate  (cytosol)
   Genes: xba:C7S18_18470

Toluene degradation
1. Dienelactone Hydrolase (rxn16084_c), EC 3.1.1.45
   2-Chloro-5-methyl-cis-dienelactone + H2O ⇌ 2-Chloro-5-methylmaleylacetate + H+  (cytosol)
   Genes: xba:C7S18_18470
2. Dienelactone Hydrolase (rxn16082_c), EC 3.1.1.45
   3-Chloro-2-methylmaleylacetate + H+ → 3-Chloro-2-methyldienelactone + H2O  (cytosol)
   Genes: xba:C7S18_18470

L-methionine biosynthesis IV (archaea)
1. rxn41427_c, EC 2.8.1.m
   3 H+ + H2S + L-Aspartate4-semialdehyde + 2 Reduced-ferredoxins ⇌ H2O + Homocysteine + 2 Oxidized-ferredoxins  (cytosol)

L-lysine biosynthesis I
1. L-Aspartate-4-Semialdehyde Hydro-Lyase (Adding Pyruvate And Cyclizing) (rxn01644_c), EC 4.2.1.52
   Pyruvate + L-Aspartate4-semialdehyde → Dihydrodipicolinate + 2 H2O + H+  (cytosol)

pyoverdine I biosynthesis
1. RXN-11126 (rxn21417_c)
   2 N5-formyl-N5-hydroxy-L-ornithine + L-2,4-Diaminobutyrate + L-Glutamate + L-Lysine + L-Arginine + 2 L-Serine + L-Tyrosine + 2 L-Threonine ⇌ ferribactin + 12 H2O  (cytosol)
2. rxn42091_c
   11 ATP + L-Glutamate + L-Lysine + L-Arginine + 2 L-Serine + L-Tyrosine + 2 L-Threonine + L-2,4-Diaminobutyrate + 2 N5-formyl-N5-hydroxy-L-ornithine ⇌ H2O + 11 PPi + 11 AMP + 22 H+ + ferribactin  (cytosol)

nitrogen fixation II (flavodoxin)
1. Reduced Flavodoxin:Dinitrogen Oxidoreductase (Atp-Hydrolysing) (rxn20288_c), EC 1.19.6.1
   6 Reduced-flavodoxins + H2O + ATP + 7 H+ + N2 ⇌ 6 Oxidized-flavodoxins + ADP + Phosphate + 2 NH3  (cytosol)

nitrite-dependent anaerobic methane oxidation
1. R09996 (rxn16842_c)
   2 NO ⇌ O2 + N2  (cytosol)

nitrogen fixation I (ferredoxin)
1. NITROGENASE-RXN (rxn20289_c), EC 1.18.6.1
   16 H2O + 16 ATP + N2 + 8 Reduced-ferredoxins ⇌ 16 ADP + 16 Phosphate + 2 NH3 + 6 H+ + H2 + 8 Oxidized-ferredoxins  (cytosol)

iron reduction and absorption
1. RXN-9458.ce (rxn25583_c)
   2 Fe2+ [extracellular] ⇌ 2 Fe2+ [cytosol]